# Propanoate metabolism - Anaplasma phagocytophilum JM
KEGG pathway apha00640
Organism: Anaplasma phagocytophilum JM (Prokaryotes > Bacteria > Alphaproteobacteria > Anaplasma)
Derived from the reference map by orthology, which does not show that the pathway is active here.
Class: Metabolism > Carbohydrate metabolism

Reactions
Propanoyl-CoA => (S)-Methylmalonyl-CoA. ATP + Propanoyl-CoA + HCO3- <=> ADP + Orthophosphate + (S)-Methylmalonyl-CoA (R01859, EC 6.4.1.3). Catalysed by propionyl-CoA carboxylase alpha subunit: WSQ_01750; propionyl-CoA carboxylase beta subunit: WSQ_02035.
(Z)-But-2-ene-1,2,3-tricarboxylate <=> (2S,3R)-3-Hydroxybutane-1,2,3-tricarboxylate. (2S,3R)-3-Hydroxybutane-1,2,3-tricarboxylate <=> (Z)-But-2-ene-1,2,3-tricarboxylate + H2O (R04425, EC 4.2.1.99). Catalysed by aconitate hydratase A / 2-methylisocitrate dehydratase: acnA (WSQ_05185).
Enzyme N6-(dihydrolipoyl)lysine => Enzyme N6-(lipoyl)lysine. Enzyme N6-(dihydrolipoyl)lysine + NAD+ <=> Enzyme N6-(lipoyl)lysine + NADH + H+ (R07618, EC 1.8.1.4). Catalysed by dihydrolipoyl dehydrogenase: WSQ_00310, WSQ_01910.
Malonyl-CoA => Acetyl-CoA. Malonyl-CoA <=> Acetyl-CoA + CO2 (R00233, EC 4.1.1.9). Catalysed by malonyl-CoA decarboxylase: WSQ_02290.
Succinate <=> Succinyl-CoA. ATP + Succinate + CoA <=> ADP + Orthophosphate + Succinyl-CoA (R00405, EC 6.2.1.5). Catalysed by succinyl-CoA synthetase alpha subunit: WSQ_04865; succinyl-CoA synthetase beta subunit: sucC (WSQ_04860).
